CH (cumbof/muODE): formate assimilation into 5,10-methylenetetrahydrofolate
Organism: an organism or community that the file does not name
3 reactions and 2 genes.

1. Formate:tetrahydrofolate ligase (ADP-forming), EC 6.3.4.3
   ATP + Formate + Tetrahydrofolate → Phosphate + ADP + 10-Formyltetrahydrofolate  (cytosol)
   Genes: CP036523_1_1981

2. 5,10-Methenyltetrahydrofolate 5-hydrolase(decyclizing), EC 3.5.4.9
   H2O + 5-10-Methenyltetrahydrofolate ⇌ H+ + 10-Formyltetrahydrofolate  (cytosol)
   Genes: CP036523_1_1961

3. 5,10-methylenetetrahydrofolate:NADP+ oxidoreductase, EC 1.5.1.5
   NADP + 5-10-Methylenetetrahydrofolate ⇌ NADPH + 5-10-Methenyltetrahydrofolate  (cytosol)
   Genes: CP036523_1_1961